Vitamin A metabolism in Leuconostoc mesenteroides subsp mesenteroides J18
Subsystem of AGORA2 Leuconostoc mesenteroides subsp mesenteroides J18, a genome-scale metabolic model of Leuconostoc mesenteroides subsp mesenteroides J18, version 2.01. It holds 4 reactions and 7 genes.
Reactions are grouped by the subsystem they have in other AGORA2 strains.

reaction | equation | compartment | EC | gene rule | PMID
Retinol Dehydrogenase (All-Trans) | NAD+ + All-trans-Retinol ⇌ H+ + NADH + All-trans-Retinal | cytoplasm | 1.1.1.1, 1.1.1.105 | WP_011679419.1 or MI1_RS00670 or MI1_RS08560 or MI1_RS09765 [WP_006845377.1] | -
Retinol Isomerase (11-Cis) | All-trans-Retinol ⇌ 11-cis-retinol | cytoplasm | 5.2.1.7 | WP_002815975.1 | -
Long-Chain-Alcohol O-Fatty-Acyltransferase | Palmitoyl-CoA (n-C16:0CoA) + 11-cis-retinol ⇌ 11-Cis-Retinyl-Palmitate + CoA | cytoplasm | 2.3.1.75, 2.3.1.76, 2.3.1.135 | MI1_RS06635 or WP_014324962.1 | -
Acyl-CoA:retinol O-acyltransferase | Acyl coenzyme A + All-trans-Retinol ⇌ Retinyl Ester + CoA + H+ | cytoplasm | - | WP_014324962.1 or MI1_RS06635 | -